One subsystem of SRR9222322.asm1 (Gibbons-Lab/2021_microbiome_course_data), a genome-scale metabolic model of an organism or community that the file does not name: 9 reactions and 6 genes.
The model file names no subsystems; reactions are grouped by the subsystem or pathway that their identifiers have in BiGG, VMH, KEGG or MetaCyc, so a group may be only a fragment of its pathway.

reaction | equation | compartment | EC | gene rule | PMID
2 Methylprop 2 enoyl CoA  2 Methylbut 2 enoyl CoA | Trans-2-Methylbut-2-enoyl-CoA + H2O => (S)-3-Hydroxy-2-methylbutyryl-CoA | cytosol | 4.2.1.17 | k141_18_17 | -
3 hydroxyacyl CoA dehydrogenase  2 Methylacetoacetyl CoA | (S)-3-Hydroxy-2-methylbutyryl-CoA + NAD+ <=> 2-Methyl-3-acetoacetyl-CoA + H+ + NADH | cytosol | 1.1.1.178, 1.1.1.35 | k141_98_23 | -
2-Methylacetyl-CoA thiolase | 2-Methyl-3-acetoacetyl-CoA + CoA => Acetyl-CoA + Propanoyl-CoA | cytosol | 2.3.1.16, 2.3.1.9 | k141_72_29 | -
Methylcrotonoyl-CoA carboxylase | 3-Methylbut-2-enoyl-CoA + ATP + Bicarbonate => 3-Methylglutaconyl-CoA + ADP + H+ + Phosphate | cytosol | 6.4.1.4 | k141_54_24 | -
Methylglutaconyl-CoA hydratase | 3-Methylglutaconyl-CoA + H2O <=> Hydroxymethylglutaryl CoA | cytosol | 4.2.1.18 | - | -
2-oxoisovalerate dehydrogenase (acylating; 4-methyl-2-oxopentaoate) | 4-Methyl-2-oxopentanoate + CoA + NAD+ <=> CO2 + Isovaleryl-CoA + NADH | cytosol | 1.2.1.25 | k141_40_64 or k141_99_6 | -
2-oxoisovalerate dehydrogenase (acylating; 3-methyl-2-oxobutanoate) | 3-Methyl-2-oxobutanoate + CoA + NAD+ => CO2 + Isobutyryl-CoA + NADH | cytosol | 1.2.1.25 | k141_40_64 or k141_99_6 | -
R02661 | FAD + Isobutyryl-CoA <=> 2-Methylprop-2-enoyl-CoA + FADH2 | cytosol | - | - | -
2-oxoisovalerate dehydrogenase (acylating; 3-methyl-2-oxopentanoate) | (S)-3-Methyl-2-oxopentanoate + CoA + NAD+ => 2-Methylbutanoyl-CoA + CO2 + NADH | cytosol | 1.2.1.25 | k141_40_64 or k141_99_6 | -

Subsystem: Valine, leucine and isoleucine degradation